Sulfur metabolism in Escherichia coli DEC8C
Subsystem of AGORA2 Escherichia coli DEC8C, a genome-scale metabolic model of Escherichia coli DEC8C, version 2.01. It holds 14 reactions and 21 genes.

1. S-Alkyl-L-cysteine S-oxide alkyl-sulfenate-lyase (ACOASL)
   S-Alkyl-L-cysteine S-oxide ⇌ 2-aminoacrylic acid + Alkyl sulfenate  (cytosol)
   Genes: ECDEC8C_RS22605 or WP_001341873.1

2. Adenosine phosphosulfate reductase (Menaquinol) (APSRmq), EC 1.8.4.8
   Menaquinol 8 + Phosphoadenosine phosphosulfate → 2 H+ + Menaquinone 8 + adenosine 3,5-bismonophosphate(4-) + Sulfite  (cytosol)
   Genes: 868172.3.4131_12.peg

3. sulfite reductase (NADPH2) (SULRi), EC 1.8.1.2
   5 H+ + 3 NADPH + Sulfite → 3 H2O + Hydrogen sulfide + 3 NADP+  (cytosol)
   Genes: 868172.3.4132_14.peg or 868172.3.4133_15.peg

4. Thiosulfate thiol sulfurtransferase (TSULST)
   2 Reduced glutathione + thiosulfate(2-) ⇌ Oxidized glutathione + Hydrogen sulfide + Sulfite  (cytosol)
   Genes: WP_000144575.1
   MetaNetX MNXR84885

5. Thiosulfate Sulfurtransferase (THSFST), EC 2.8.1.1
   hydrogen cyanide + thiosulfate(2-) ⇌ H+ + Sulfite + thiocyanate  (cytosol)
   Genes: ECDEC8C_RS24765
   MetaNetX MNXR68599

6. thiol-containing-reductant:hydroperoxide oxidoreductase (H2O2OR)
   2 Aryl thiol + Hydroperoxide ⇌ H2O + alcohol + Oxidized thiol-containing reductant (R-S-S-R)  (cytosol)
   Genes: WP_001068682.1

7. 2-mercaptoethanesulfonate,acetoacetate:NADP+ oxidoreductase (MESAAOR)
   Acetoacetate + Coenzyme M + NADP+ ⇌ CO2 + NADPH + 2-(2-Oxopropylthio)ethanesulfonate  (cytosol)
   Genes: WP_000537421.1

8. S-Methyl-3-phospho-1-thio-D-glycerate phosphohydrolase (MPTGPH)
   H2O + S-Methyl-3-phospho-1-thio-D-glycerate ⇌ H+ + S-Methyl-1-thio-D-glycerate + phosphate  (cytosol)
   Genes: ECDEC8C_RS24565 or WP_001031729.1

9. Sulfoacetaldehyde acetyltransferase (SACALDACT), EC 2.3.3.15
   phosphate + Sulfoacetaldehyde → Acetyl phosphate + H+ + Sulfite  (cytosol)
   Genes: WP_001285925.1 or ECDEC8C_RS02595

10. Sulfate adenyltransferase (SADT2), EC 2.7.7.4
   ATP + GTP + H2O + sulfate → 5-adenylyl sulfate(2-) + GDP + phosphate + Diphosphate  (cytosol)
   Genes: (WP_000372108.1 or ECDEC8C_RS20795) and ECDEC8C_RS20790
   MetaNetX MNXR69878

11. Taurine dioxygenase (TAUDO), EC 1.14.11.17
   2-Oxoglutarate + O2 + Taurine → Aminoacetaldehyde + CO2 + H+ + Sulfite + Succinate  (cytosol)
   Genes: ECDEC8C_RS02750
   MetaNetX MNXR69939

12. FMN-dependent monooxygenase taurine (TFMO2)
   Reduced FMN + O2 + Taurine → Aminoacetaldehyde + FMN + H2O + H+ + Sulfite  (cytosol)
   Genes: ECDEC8C_RS06320 or WP_000055996.1
   MetaNetX MNXR82821

13. AMP,sulfite:thioredoxin-disulfide oxidoreductase(adenosine-5-phosphosulfate-forming) (PAAMOR), EC 1.8.4.10
   H2O + Phosphoadenosine phosphosulfate + Reduced thioredoxin → AMP + 2 H+ + phosphate + Sulfite + Oxidized thioredoxin  (cytosol)
   Genes: ECDEC8C_RS20850 and unknown gene
   MetaNetX MNXR81713

14. Thioredoxin reductase (EC 1.8.1.9) (TRDRr)
   H+ + NADPH + Oxidized thioredoxin ⇌ NADP+ + Reduced thioredoxin  (cytosol)
   Genes: ECDEC8C_RS06075
   MetaNetX MNXR84310